Fructose and mannose metabolism in Pseudomonas aeruginosa PACS2
Subsystem of AGORA2 Pseudomonas aeruginosa PACS2, a genome-scale metabolic model of Pseudomonas aeruginosa PACS2, version 2.01. It holds 20 reactions and 36 genes.
Reactions are grouped by the subsystem they have in other AGORA2 strains.

1. ATP:erythritol 4-phosphotransferase
   ATP + Erythritol ⇌ ADP + D-Erythritol 4-phosphate  (cytoplasm)
   Genes: WP_003092168.1 or WP_003122935.1 or WP_003092161.1 or A0K_RS22000 or A0K_RS22015

2. D-Fructose 1-Phosphate D-Glyceraldehyde-3-Phosphate-Lyase, EC 4.1.2.13
   D-Fructose 1-phosphate ⇌ Dihydroxyacetone phosphate + D-Glyceraldehyde  (cytoplasm)
   Genes: A0K_RS02825

3. Rhamnulose-1-phosphate aldolase, EC 4.1.2.19
   L-Rhamnulose 1-phosphate ⇌ Dihydroxyacetone phosphate + (S)-lactaldehyde  (cytoplasm)
   Genes: A0K_RS22170

4. Triokinase, EC 2.7.1.28
   ATP + D-Glyceraldehyde → ADP + Glyceraldehyde 3-phosphate + H+  (cytoplasm)
   Genes: A0K_RS08150

5. Fructose-2, 6-Bisphosphate 2-Phosphatase, EC 3.1.3.46
   beta-D-fructofuranose 2,6-bisphosphate(4-) + H2O → D-Fructose 6-phosphate + phosphate  (cytoplasm)
   Genes: WP_003106611.1

6. ADP:D-fructose-6-phosphate 1-phosphotransferase
   ADP + D-Fructose 6-phosphate ⇌ AMP + D-Fructose 1,6-bisphosphate + H+  (cytoplasm)
   Genes: WP_003450278.1 or A0K_RS12790

7. D-Fructose-6-phosphate D-erythrose-4-phosphate-lyase, EC 4.1.2.22
   D-Fructose 6-phosphate + phosphate → Acetyl phosphate + D-Erythrose 4-phosphate + H2O  (cytoplasm)
   Genes: A0K_RS22170

8. mannitol-1-phosphate 5-dehydrogenase, EC 1.1.1.17
   D-Mannitol 1-phosphate + NAD+ ⇌ D-Fructose 6-phosphate + H+ + NADH  (cytoplasm)

9. Mannose-6-Phosphate Isomerase, EC 5.3.1.8
   D-Mannose 6-phosphate ⇌ D-Fructose 6-phosphate  (cytoplasm)
   Genes: A0K_RS15655 or A0K_RS14350 or A0K_RS21845 or A0K_RS29680

10. Fucokinase, EC 2.7.1.52
   ATP + L-fucose → ADP + L-Fucose 1-phosphate + H+  (cytoplasm)
   Genes: A0K_RS21895 or WP_003143313.1

11. mannose-1-phosphate guanylyltransferase, EC 2.7.7.13
   GTP + H+ + D-Mannose 1-phosphate → GDP-alpha-D-mannose(2-) + Diphosphate  (cytoplasm)
   Genes: WP_003117959.1 or WP_003117959.1

12. GDP-D-mannose:NAD+ 6-oxidoreductase, EC 1.1.1.132
   GDP-alpha-D-mannose(2-) + H2O + 2 NAD+ ⇌ GDP-D-mannuronate + 3 H+ + 2 NADH  (cytoplasm)
   Genes: WP_003110461.1 or A0K_RS21790 or A0K_RS21790 or WP_003110461.1

13. GDP-D-Mannose Dehydratase, EC 4.2.1.47
   GDP-alpha-D-mannose(2-) → GDP-4-dehydro-6-deoxy-alpha-D-mannose(2-) + H2O  (cytoplasm)
   Genes: A0K_RS29685 or A0K_RS29690 or WP_003096890.1

14. Mannose-1-Phosphate Guanylyltransferase (GDP), EC 2.7.7.22
   GDP + H+ + D-Mannose 1-phosphate → GDP-alpha-D-mannose(2-) + phosphate  (cytoplasm)
   Genes: A0K_RS29680 or A0K_RS14350 or A0K_RS21845 or A0K_RS29680 or A0K_RS14350 or A0K_RS21845

15. D-mannitol dehydrogenase, EC 1.1.1.67, 1.1.1.11
   D-Mannitol + NAD+ ⇌ D-Fructose + H+ + NADH  (cytoplasm)
   Genes: A0K_RS14900

16. Hexokinase (D-Fructose:ATP), EC 2.7.1.1, 2.7.1.4
   ATP + D-Fructose → ADP + D-Fructose 6-phosphate + H+  (cytoplasm)
   Genes: WP_009876454.1 or A0K_RS14910

17. xylose isomerase, EC 5.3.1.5
   D-glucose ⇌ D-Fructose  (cytoplasm)
   Genes: A0K_RS25865 or WP_003100194.1

18. mannitol:NAD+ 1-oxidoreductase
   D-Mannitol + NAD+ ⇌ H+ + D-Mannose + NADH  (cytoplasm)
   Genes: WP_003105368.1

19. Phosphomannomutase, EC 5.4.2.8
   D-Mannose 1-phosphate ⇌ D-Mannose 6-phosphate  (cytoplasm)
   Genes: WP_003114359.1 or A0K_RS28990 or A0K_RS18695

20. salicylaldehyde:NAD+ oxidoreductase
   H2O + NAD+ + Salicylaldehyde ⇌ 2 H+ + NADH + Salicylic acid, o-Hydroxybenzoic acid  (cytoplasm)
   Genes: A0K_RS20685 or WP_003111187.1 or A0K_RS19690 or WP_003102868.1

Genes: WP_003450278.1, A0K_RS12790, WP_003110461.1, A0K_RS21790, WP_003092168.1, WP_003122935.1, WP_003092161.1, A0K_RS22000, A0K_RS22015, A0K_RS22170, A0K_RS02825, WP_003106611.1, A0K_RS21895, WP_003143313.1, A0K_RS29685, A0K_RS29690, WP_003096890.1, WP_009876454.1, A0K_RS14910, WP_003117959.1, A0K_RS29680, A0K_RS14350, A0K_RS21845, A0K_RS15655, A0K_RS14900, WP_003105368.1, WP_003114359.1, A0K_RS28990, A0K_RS18695, A0K_RS20685, WP_003111187.1, A0K_RS19690, WP_003102868.1, A0K_RS08150, A0K_RS25865, WP_003100194.1